Organism: Homo sapiens
Category: Metabolite Pathway / Metabolic

Summary
A triglyceride (TG, triacylglycerol, TAG, or triacylglyceride) is an ester derived from glycerol and three fatty acids. Triglycerides are the main constituents of body fat in humans and other animals, as well as vegetable fat. They are also present in the blood to enable the bidirectional transference of adipose fat and blood glucose from the liver, and are a major component of human skin oils. (Wikipedia) De novo biosynthesis of triglycerides is also known as the phosphatidic acid pathway, and it is mainly associated with the liver and adipose tissue. All membrane-localized enzymes are coloured dark green in the image. First, dihydroxyacetone phosphate (or glycerone phosphate) from glycolysis is used by the cytosolic enzyme glycerol-3-phosphate dehydrogenase [NAD(+)] to synthesize sn-glycerol 3-phosphate. Second, the mitochondrial outer membrane enzyme glycerol-3-phosphate acyltransferase esterifies an acyl-group to the sn-1 position of sn-glycerol 3-phosphate to form 1-acyl-sn-glycerol 3-phosphate (lysophosphatidic acid or LPA). The next three steps are localized to the endoplasmic reticulum membrane. The enzyme 1-acyl-sn-glycerol-3-phosphate acyltransferase converts LPA into phosphatidic acid (1,2-diacyl-sn-glycerol 3-phosphate) by esterifying an acyl-group to the sn-2 position of the glycerol backbone. Next, magnesium-dependent phosphatidate phosphatase catalyzes the conversion of phosphatidic acid into diacylglycerol. Last, the enzyme diacylglycerol O-acyltransferase synthesizes triacylglycerol from diacylglycerol and a fatty acyl-CoA.

Steps
1. NADH + Dihydroxyacetone phosphate + Hydrogen Ion => NAD + Glycerol 3-phosphate; catalyst: Glycerol-3-phosphate dehydrogenase [NAD(+)], cytoplasmic (GPD1)
2. Gondoyl-CoA + Glycerol 3-phosphate => Coenzyme A + LPA(20:1(11Z)/0:0); catalyst: Glycerol-3-phosphate acyltransferase 1, mitochondrial (GPAM)
3. Eicosanoyl-CoA + LPA(20:1(11Z)/0:0) => Coenzyme A + PA(20:1(11Z)/20:0); catalyst: 1-acyl-sn-glycerol-3-phosphate acyltransferase alpha (AGPAT1)
4. Water + PA(20:1(11Z)/20:0) => Phosphate + DG(20:1(11Z)/20:0/0:0); catalyst: Phosphatidate phosphatase LPIN1 (LPIN1)
5. Eicosatetraenoyl-CoA + DG(20:1(11Z)/20:0/0:0) => Coenzyme A + TG(20:1(11Z)/20:0/20:4(8Z,11Z,14Z,17Z)); catalyst: Diacylglycerol O-acyltransferase 1 (DGAT1)

Linked pathways
Glycolysis via Dihydroxyacetone phosphate

Proteins
Glycerol-3-phosphate acyltransferase 1, mitochondrial (GPAM, Q9HCL2); Glycerol-3-phosphate dehydrogenase [NAD(+)], cytoplasmic (GPD1, P21695); 1-acyl-sn-glycerol-3-phosphate acyltransferase alpha (AGPAT1, Q99943); Diacylglycerol O-acyltransferase 1 (DGAT1, O75907); Phosphatidate phosphatase LPIN1 (LPIN1, Q14693)

Metabolites
Coenzyme A; DG(20:1(11Z)/20:0/0:0); Dihydroxyacetone phosphate; Eicosanoyl-CoA; Eicosatetraenoyl-CoA; Glycerol 3-phosphate; Gondoyl-CoA; Hydrogen Ion; LPA(20:1(11Z)/0:0); NAD; NADH; PA(20:1(11Z)/20:0); Phosphate; TG(20:1(11Z)/20:0/20:4(8Z,11Z,14Z,17Z)); Water

References
PMID 18238778, PMID 21873652, PMID 16214399, PMID 8944226, PMID 24549054, PMID 7772607, PMID 14702039, PMID 17974005

Pathway: De Novo Triacylglycerol Biosynthesis TG(20:1(11Z)/20:0/20:4(8Z,11Z,14Z,17Z)) (SMP0022642, PW023517)